160.25 (emmamglass/PATHGENN): Ubiquinone and other terpenoid-quinone biosynthesis
Organism: Treponema pallidum
4 reactions and 3 genes.
The model file names no subsystems; reactions are grouped by the subsystem or pathway that their identifiers have in BiGG, VMH, KEGG or MetaCyc, so a group may be only a fragment of its pathway.
Gene identifiers with a prefix, such as chon:NIES4102_21740, appear to be sequence matches in KEGG and can belong to other species.

1. 5-Enolpyruvoyl-6-Hydroxy-2-Succinylcyclohex-3-Ene-1-Carboxylate Pyruvate-Lyase [(1R,6R)-6-Hydroxy-2-Succinylcyclohexa-2,4-Diene-1-Carboxylate-Forming], EC 4.2.99.20
   2-Succinyl-5-enolpyruvyl-6-hydroxy-3-cyclohexene-1-carboxylate -> SHCHC + Pyruvate  (cytosol)
   Genes: chon:NIES4102_21740

2. chorismate pyruvate-lyase (4-hydroxybenzoate-forming), EC 4.1.3.40
   Pyruvate + 4-Hydroxybenzoate -> Chorismate  (cytosol)

3. Tyrosine Transaminase, EC 2.6.1.1, 2.6.1.5, 2.6.1.57
   L-Tyrosine + 2-Oxoglutarate <-> p-hydroxyphenylpyruvate + L-Glutamate  (cytosol)
   Genes: tpu:TPADAL_0223

4. Nadh:Menaquinone Oxidoreductase, EC 1.6.5.2
   mql7 + NADH + H+ <-> Menaquinol + NAD  (cytosol)
   Genes: nth:Nther_0880

Genes: chon:NIES4102_21740, tpu:TPADAL_0223, nth:Nther_0880